iECNA114_1301 (pascalaldo/bigg_models_data): Glycolysis/Gluconeogenesis
Organism: an organism or community that the file does not name
22 reactions and 32 genes.

reaction | equation | compartment | EC | gene rule | PMID
ENO: enolase | D-Glycerate 2-phosphate <=> H2O + Phosphoenolpyruvate | cytosol | 4.2.1.11 | ECNA114_2816 | -
PYK: pyruvate kinase | H+ + ADP + Phosphoenolpyruvate => ATP + Pyruvate | cytosol | 2.7.1.40 | ECNA114_1902 or ECNA114_1723 | -
PDH: pyruvate dehydrogenase | Pyruvate + CoA + NAD+ => NADH + Acetyl-CoA + CO2 | cytosol | 1.2.1, 1.2.1.51, 1.2.4.1 | ECNA114_0106 and ECNA114_0107 and ECNA114_0108 | -
PPS: phosphoenolpyruvate synthase | ATP + H2O + Pyruvate => AMP + Phosphate + 2 H+ + Phosphoenolpyruvate | cytosol | 2.7.9.2 | ECNA114_1749 | -
G1PPpp: Glucose-1-phosphatase | D-Glucose 1-phosphate + H2O => Phosphate + D-Glucose | periplasm | 3.1.3.10 | ECNA114_1073 | -
PGM: phosphoglycerate mutase | D-Glycerate 2-phosphate <=> 3-Phospho-D-glycerate | cytosol | 5.4.2.1, 5.4.2.11, 5.4.2.12 | ECNA114_3766 or ECNA114_4638 or ECNA114_0685 | -
PGK: phosphoglycerate kinase | 3-Phospho-D-glycerate + ATP <=> 3-Phospho-D-glyceroyl phosphate + ADP | cytosol | 2.7.2.3 | ECNA114_2966 | -
GAPD: glyceraldehyde-3-phosphate dehydrogenase | Phosphate + Glyceraldehyde 3-phosphate + NAD+ <=> 3-Phospho-D-glyceroyl phosphate + H+ + NADH | cytosol | 1.2.1.12, 1.2.1.59 | ECNA114_1825 | -
F6PA: fructose 6-phosphate aldolase | D-Fructose 6-phosphate <=> Glyceraldehyde 3-phosphate + Dihydroxyacetone | cytosol | 4.1.2 | ECNA114_0767 or ECNA114_4087 | -
FBA: fructose-bisphosphate aldolase | D-Fructose 1,6-bisphosphate <=> Dihydroxyacetone phosphate + Glyceraldehyde 3-phosphate | cytosol | 4.1.2.13 | ECNA114_2188 or ECNA114_1819 or ECNA114_2965 | -
TPI: triose-phosphate isomerase | Dihydroxyacetone phosphate <=> Glyceraldehyde 3-phosphate | cytosol | 5.3.1.1 | ECNA114_4058 | -
FBP: fructose-bisphosphatase | H2O + D-Fructose 1,6-bisphosphate => D-Fructose 6-phosphate + Phosphate | cytosol | 3.1.3.11 | ECNA114_4064 or ECNA114_4453 or ECNA114_2975 | -
PFK: phosphofructokinase | ATP + D-Fructose 6-phosphate => H+ + D-Fructose 1,6-bisphosphate + ADP | cytosol | 2.7.1.11 | ECNA114_4055 or ECNA114_1769 | -
PGI: glucose-6-phosphate isomerase | D-Glucose 6-phosphate <=> D-Fructose 6-phosphate | cytosol | 5.3.1.9 | ECNA114_4181 | -
G6PP: glucose-6-phosphate phosphatase | D-Glucose 6-phosphate + H2O => Phosphate + D-Glucose | cytosol | 3.1.3.58, 3.1.3.9 | ECNA114_0764 | -
HEX1: hexokinase (D-glucose:ATP) | ATP + D-Glucose => D-Glucose 6-phosphate + H+ + ADP | cytosol | 2.7.1.1, 2.7.1.2 | ECNA114_2470 | -
GLBRAN2: 1,4-alpha-glucan branching enzyme (glycogen -> bglycogen) | Glycogen => branching glycogen | cytosol | 2.4.1.18 | ECNA114_3542 | -
GLCP2: glycogen phosphorylase | branching glycogen + Phosphate => D-Glucose 1-phosphate | cytosol | 2.4.1.1 | ECNA114_3525 | -
GLGC: glucose-1-phosphate adenylyltransferase | ATP + H+ + D-Glucose 1-phosphate => ADPglucose + Diphosphate | cytosol | 2.7.7.27 | ECNA114_3540 | -
GLCS1: glycogen synthase (ADPGlc) | ADPglucose => H+ + ADP + Glycogen | cytosol | 2.4.1.21 | ECNA114_3539 | -
GLCP: glycogen phosphorylase | Phosphate + Glycogen => D-Glucose 1-phosphate | cytosol | - | ECNA114_3525 | -
GLDBRAN2: glycogen debranching enzyme (bglycogen -> glycogen) | branching glycogen => Glycogen | cytosol | 2.4.1.18 | ECNA114_3541 | -

Genes: ECNA114_2816, ECNA114_0767, ECNA114_4087, ECNA114_2188, ECNA114_1819, ECNA114_2965, ECNA114_4064, ECNA114_4453, ECNA114_2975, ECNA114_1073, ECNA114_0764, ECNA114_1825, ECNA114_3542, ECNA114_3525, ECNA114_3539, ECNA114_3541, ECNA114_3540, ECNA114_2470, ECNA114_0106, ECNA114_0107, ECNA114_0108, ECNA114_4055, ECNA114_1769, ECNA114_4181, ECNA114_2966, ECNA114_3766, ECNA114_4638, ECNA114_0685, ECNA114_1749, ECNA114_1902, ECNA114_1723, ECNA114_4058